S1SBMLmodel (Benjamin-Reyes-S/MitoCore-curation-workflow): Isoleucine degradation
Organism: Homo sapiens
6 reactions and 13 genes.

- 2-Oxoglutarate + L-Isoleucine <-> L-Glutamate + (S)-3-Methyl-2-oxopentanoic acid in the mitochondrion. ILETAm L-Isoleucine + 2-Oxoglutarate --> (S)-3-Methyl-2-oxopentanoicacid + L-Glutamate (EC 2.6.1.42), encoded by BCAT2.
- NAD + CoA + (S)-3-Methyl-2-oxopentanoic acid -> NADH + CO2 + 2-Methylbutanoyl-CoA in the mitochondrion. OIVD3m NAD+ + CoA + (S)-3-Methyl-2-oxopentanoicacid -> NADH + CO2 + (S)-2-Methylbutanoyl-CoA (EC 1.2.4.4, 2.3.1.168, 1.8.1.4, 1.2.1.25), encoded by (BCKDHB and DLD and DBT and BCKDHA) or DBT.
- 2-Methylbutanoyl-CoA + Ubiquinone -> 2-Methylbut-2-enoyl-CoA + Ubiquinol in the mitochondrion. r0603 (S)-2-Methylbutanoyl-CoA + Q --> 2-Methylbut-2-enoyl-CoA + QH2 (EC 1.3.8.1), encoded by ACADS or ACADSB.
- H2O + 2-Methylbut-2-enoyl-CoA -> (2S,3S)-3-Hydroxy-2-methylbutanoyl-CoA in the mitochondrion. ECOAH9m 2-Methylbut-2-enoyl-CoA + H2O --> (2S,3S)-3-Hydroxy-2-methylbutanoyl-CoA (EC 4.2.1.17, 4.2.1.150), encoded by ECHS1.
- NAD + (2S,3S)-3-Hydroxy-2-methylbutanoyl-CoA <-> H + NADH + 2-Methylacetoacetyl-CoA in the mitochondrion. HACD9m (2S,3S)-3-Hydroxy-2-methylbutanoyl-CoA + NAD+ --> 2-Methylacetoacetyl-CoA + NADH + H+ (EC 1.1.1.35, 1.1.1.178), encoded by HADH or HSD17B10.
- CoA + 2-Methylacetoacetyl-CoA -> Acetyl-CoA + Propanoyl-CoA in the mitochondrion. ACACT10m CoA + 2-Methylacetoacetyl-CoA --> Propanoyl-CoA + Acetyl-CoA (EC 2.3.1.16, 2.3.1.9), encoded by ACAA2 or (HADHA and HADHB and ACAA2).

Genes: BCAT2, BCKDHB, DLD, DBT, BCKDHA, ACADS, ACADSB, ECHS1, HADH, HSD17B10, ACAA2, HADHA, HADHB